Cardiolipin Biosynthesis CL(18:1(9Z)/16:0/22:5(4Z,7Z,10Z,13Z,16Z)/18:1(11Z)) (SMP0094380, PW095401)

Organism: Rattus norvegicus
Category: Metabolic

Summary
Cardiolipin (CL) is an important component of the inner mitochondrial membrane where it constitutes about 20% of the total lipid composition. It is essential for the optimal function of numerous enzymes that are involved in mitochondrial energy metabolism (Wikipedia). Cardiolipin biosynthesis occurs mainly in the mitochondria, but there also exists an alternative synthesis route for CDP-diacylglycerol that takes place in the endoplasmic reticulum. This second route may supplement this pathway. All membrane-localized enzymes are coloured dark green in the image. First, dihydroxyacetone phosphate (or glycerone phosphate) from glycolysis is used by the cytosolic enzyme glycerol-3-phosphate dehydrogenase [NAD(+)] to synthesize sn-glycerol 3-phosphate. Second, the mitochondrial outer membrane enzyme glycerol-3-phosphate acyltransferase esterifies an acyl-group to the sn-1 position of sn-glycerol 3-phosphate to form 1-acyl-sn-glycerol 3-phosphate (lysophosphatidic acid or LPA). Third, the enzyme 1-acyl-sn-glycerol-3-phosphate acyltransferase converts LPA into phosphatidic acid (PA or 1,2-diacyl-sn-glycerol 3-phosphate) by esterifying an acyl-group to the sn-2 position of the glycerol backbone. PA is then transferred to the inner mitochondrial membrane to continue cardiolipin synthesis. Fourth, magnesium-dependent phosphatidate cytidylyltransferase catalyzes the conversion of PA into CDP-diacylglycerol. Fifth, CDP-diacylglycerol--glycerol-3-phosphate 3-phosphatidyltransferase synthesizes phosphatidylglycerophosphate (PGP). Sixth, phosphatidylglycerophosphatase and protein-tyrosine phosphatase dephosphorylates PGP to form phosphatidylglycerol (PG). Last, cardiolipin synthase catalyzes the synthesis of cardiolipin by transferring a phosphatidyl group from a second CDP-diacylglycerol to PG. It requires a divalent metal cation cofactor.

Reactions and transport
1. NADH + Dihydroxyacetone phosphate + Hydrogen Ion => NAD + Glycerol 3-phosphate; catalyst: Glycerol-3-phosphate dehydrogenase [NAD(+)], cytoplasmic (Gpd1l)
2. Oleoyl-CoA + Glycerol 3-phosphate => Coenzyme A + LPA(18:1(9Z)/0:0); catalyst: Glycerol-3-phosphate acyltransferase 2, mitochondrial (Gpat2)
3. LPA(18:1(9Z)/0:0) + Palmityl-CoA => Coenzyme A + PA(18:1(9Z)/16:0); catalyst: 1-acylglycerol-3-phosphate O-acyltransferase 1
4. Transport: PA(18:1(9Z)/16:0) [Mitochondrial Outer Membrane] => PA(18:1(9Z)/16:0) [Mitochondrial Inner Membrane]
5. PA(18:1(9Z)/16:0) + Cytidine triphosphate => CDP-DG(18:1(9Z)/16:0) + Pyrophosphate; catalyst: Phosphatidate cytidylyltransferase (Cds2); EC 2.7.7.41
6. CDP-DG(18:1(9Z)/16:0) + Glycerol 3-phosphate => Cytidine monophosphate + PGP(18:1(9Z)/16:0); catalyst: CDP-diacylglycerol--glycerol-3-phosphate 3-phosphatidyltransferase (Pgs1); EC 2.7.8.5
7. PGP(18:1(9Z)/16:0) + Water => PG(18:1(9Z)/16:0) + Phosphate; catalyst: Phosphatidylglycerophosphatase and protein-tyrosine phosphatase 1 (Ptpmt1)
8. CDP-DG(22:5(4Z,7Z,10Z,13Z,16Z)/18:1(11Z)) + PG(18:1(9Z)/16:0) => Cytidine monophosphate + CL(18:1(9Z)/16:0/22:5(4Z,7Z,10Z,13Z,16Z)/18:1(11Z)); catalyst: Cardiolipin synthase (CMP-forming) (Crls1)

Linked pathways
Glycolysis via Dihydroxyacetone phosphate

Proteins
Phosphatidate cytidylyltransferase (Cds2, G3V8W2); Phosphatidylglycerophosphatase and protein-tyrosine phosphatase 1 (Ptpmt1, G3V7B6); CDP-diacylglycerol--glycerol-3-phosphate 3-phosphatidyltransferase (Pgs1, D4A5W8); Cardiolipin synthase (CMP-forming) (Crls1, Q5U2V5); Glycerol-3-phosphate dehydrogenase [NAD(+)] (Gpd1l, D3ZAP9); Glycerol-3-phosphate acyltransferase 2, mitochondrial (Gpat2, D3ZI76); 1-acylglycerol-3-phosphate O-acyltransferase 1

Metabolites
CDP-DG(18:1(9Z)/16:0); CDP-DG(22:5(4Z,7Z,10Z,13Z,16Z)/18:1(11Z)); CL(18:1(9Z)/16:0/22:5(4Z,7Z,10Z,13Z,16Z)/18:1(11Z)); Coenzyme A; Cytidine monophosphate; Cytidine triphosphate; Dihydroxyacetone phosphate; Glycerol 3-phosphate; Hydrogen Ion; LPA(18:1(9Z)/0:0); NAD; NADH; Oleoyl-CoA; PA(18:1(9Z)/16:0); PG(18:1(9Z)/16:0); PGP(18:1(9Z)/16:0); Palmityl-CoA; Phosphate; Pyrophosphate; Water